One subsystem of AGORA2 Klebsiella pneumoniae ATCC BAA 2146, a genome-scale metabolic model of Klebsiella pneumoniae ATCC BAA 2146, version 2.01: 26 reactions and 45 genes.
Reactions are grouped by the subsystem they have in other AGORA2 strains.

1. aconitase (half-reaction A, Citrate hydro-lyase), EC 4.2.1.3
   Citrate <-> cis-Aconitate + H2O  (cytoplasm)
   Genes: G000_RS26120 or (unknown gene and G000_RS19090)
   MetaNetX MNXR443

2. aconitase (half-reaction B, Isocitrate hydro-lyase), EC 4.2.1.3
   cis-Aconitate + H2O <-> Isocitrate  (cytoplasm)
   Genes: G000_RS26120 or (unknown gene and G000_RS19090)
   MetaNetX MNXR30609

3. isocitrate dehydrogenase NAD irreversible
   Isocitrate + NAD+ -> 2-Oxoglutarate + CO2 + NADH  (cytoplasm)

4. 2-oxoglutarate dehydrogenase, EC 1.2.4.2
   2-Oxoglutarate + H+ + Thiamine diphosphate -> 3-Carboxy-1-hydroxypropyl-ThPP + CO2  (cytoplasm)
   Genes: 1263871.3.1077_11.peg or 1263871.3.1078_12.peg
   MetaNetX MNXR70375

5. 3-Carboxy-1-hydroxypropyl-ThPP:lipoamide, EC 1.2.4.2
   3-Carboxy-1-hydroxypropyl-ThPP + lipoamide <-> S-Succinyldihydrolipoamide + Thiamine diphosphate  (cytoplasm)
   Genes: 1263871.3.1077_11.peg or 1263871.3.1078_12.peg
   MetaNetX MNXR79613

6. Isocitrate Dehydrogenase (NADP), EC 1.1.1.42
   Isocitrate + NADP+ -> 2-Oxoglutarate + CO2 + NADPH  (cytoplasm)
   Genes: 1263871.3.1544_7.peg

7. Isocitrate lyase, EC 4.1.3.1
   Isocitrate -> glyoxylate + Succinate  (cytoplasm)
   Genes: 1263871.3.4872_41.peg
   MetaNetX MNXR31733

8. succinate dehydrogenase
   FAD + Succinate -> FADH2 + Fumarate  (cytoplasm)

9. fumarate reductase, EC 1.3.99.1
   Fumarate + Menaquinol 8 -> Menaquinone 8 + Succinate  (cytoplasm)
   Genes: 1263871.3.1075_22.peg or 1263871.3.5035_26.peg or 1263871.3.5036_24.peg or 1263871.3.5037_23.peg or 1263871.3.5038_22.peg
   MetaNetX MNXR26704

10. Malate dehydrogenase (menaquinone 8 as acceptor), EC 1.1.5.4
   L-malate + Menaquinone 8 -> Menaquinol 8 + Oxaloacetate  (cytoplasm)
   Genes: 1263871.3.1819_40.peg or 1263871.3.2977_40.peg
   MetaNetX MNXR26688

11. Malate Dehydrogenase, EC 1.1.1.299, 1.1.1.37
   L-malate + NAD+ <-> H+ + NADH + Oxaloacetate  (cytoplasm)
   Genes: 1263871.3.4120_38.peg
   Rhea 21435; KEGG R00342; MetaNetX MNXR101439

12. ITP oxaloacetate carboxy lyase adding ITP phosphoenolpyruvate forming, irreversible
   ITP(3-) + Oxaloacetate -> CO2 + IDP(3-) + Phosphoenolpyruvate  (cytoplasm)
   Genes: WP_004198431.1 or G000_RS05655

13. Oxaloacetate synthase, reversible, EC 2.3.3.1, 2.3.3.3, 4.1.3.7
   Citrate + CoA + H+ <-> Acetyl-CoA + H2O + Oxaloacetate  (cytoplasm)
   Genes: 1263871.3.1071.peg or 1263871.3.2854.peg or 1263871.3.2855.peg or 1263871.3.810.peg
   MetaNetX MNXR1298

14. phosphoenolpyruvate carboxykinase, EC 4.1.1.49
   ATP + Oxaloacetate -> ADP + CO2 + Phosphoenolpyruvate  (cytoplasm)
   Genes: G000_RS06700 or G000_RS14745

15. succinate dehydrogenase (irreversible) (menaquinone8)
   Menaquinone 8 + Succinate -> Fumarate + Menaquinol 8  (cytoplasm)
   Genes: 1263871.3.1072_29.peg or 1263871.3.1073_33.peg

16. fumarate reductase, EC 1.3.99.1
   2-Demethylmenaquinol 8 + Fumarate -> 2-Demethylmenaquinone 8 + Succinate  (cytoplasm)
   Genes: 1263871.3.1075_22.peg or 1263871.3.5035_26.peg or 1263871.3.5036_24.peg or 1263871.3.5037_23.peg or 1263871.3.5038_22.peg
   MetaNetX MNXR69006

17. succinate dehydrogenase (irreversible), EC 1.3.5.2
   Ubiquinone-8 + Succinate -> Fumarate + Ubiquinol-8  (cytoplasm)
   Genes: 1263871.3.1072_29.peg or 1263871.3.1073_33.peg
   MetaNetX MNXR69008

18. fumarate reductase, EC 1.3.99.1
   Fumarate + Ubiquinol-8 -> Ubiquinone-8 + Succinate  (cytoplasm)

19. succinyl-CoA synthetase (ADP-forming), EC 6.2.1.5
   ATP + CoA + Succinate <-> ADP + phosphate + Succinyl-CoA  (cytoplasm)
   Genes: 1263871.3.1079_21.peg or 1263871.3.1080_20.peg
   MetaNetX MNXR4958

20. succinyl-CoA:enzyme N6-(dihydrolipoyl)lysine S-succinyltransferase, irreversible
   dihydrolipoamide + Succinyl-CoA -> S-Succinyldihydrolipoamide + CoA  (cytoplasm)
   Genes: 1263871.3.1077_11.peg or 1263871.3.1078_12.peg

21. Fumarase, EC 4.2.1.2
   Fumarate + H2O <-> L-malate  (cytoplasm)
   Genes: 1263871.3.1811_35.peg or 1263871.3.511_34.peg or 1263871.3.512_36.peg
   Rhea 12463; KEGG R01082; MetaNetX MNXR99705

22. (S)-Malate:FAD oxidoreductase, irreversible
   FAD + L-malate -> FADH2 + Oxaloacetate  (cytoplasm)
   Genes: WP_002912994.1 or G000_RS13005 or G000_RS18445 or WP_004152242.1

23. Malate dehydrogenase (ubiquinone 8 as acceptor), EC 1.1.5.4
   L-malate + Ubiquinone-8 -> Oxaloacetate + Ubiquinol-8  (cytoplasm)
   Genes: 1263871.3.1819_40.peg or 1263871.3.2977_40.peg
   MetaNetX MNXR69427

24. malic enzyme (NAD), EC 1.1.1.38
   L-malate + NAD+ -> CO2 + NADH + Pyruvate  (cytoplasm)
   Genes: WP_004200028.1 or G000_RS16890
   MetaNetX MNXR3470

25. Citrate Lyase, EC 4.1.3.6
   Citrate -> Acetate + Oxaloacetate  (cytoplasm)
   Genes: G000_RS26560 or G000_RS26555 or G000_RS26565
   Rhea 10763; KEGG R00362; MetaNetX MNXR96731

26. succinate dehyrdogenase, EC 1.3.99.1
   FADH2 + Ubiquinone-8 <-> FAD + Ubiquinol-8  (cytoplasm)
   Genes: ((WP_002894951.1 or G000_RS22045 or G000_RS02905) and (G000_RS22040 or G000_RS02910)) or G000_RS22055 or G000_RS22050
   MetaNetX MNXR84240

Genes: 1263871.3.1077_11.peg, 1263871.3.1078_12.peg, G000_RS26120, G000_RS19090, G000_RS26560, G000_RS26555, G000_RS26565, 1263871.3.1075_22.peg, 1263871.3.5035_26.peg, 1263871.3.5036_24.peg, 1263871.3.5037_23.peg, 1263871.3.5038_22.peg, 1263871.3.1811_35.peg, 1263871.3.511_34.peg, 1263871.3.512_36.peg, 1263871.3.1544_7.peg, 1263871.3.4872_41.peg, WP_002912994.1, G000_RS13005, G000_RS18445, WP_004152242.1, 1263871.3.4120_38.peg, 1263871.3.1819_40.peg, 1263871.3.2977_40.peg, WP_004200028.1, G000_RS16890, WP_004198431.1, G000_RS05655, 1263871.3.1071.peg, 1263871.3.2854.peg, 1263871.3.2855.peg, 1263871.3.810.peg, G000_RS06700, G000_RS14745, WP_002894951.1, G000_RS22045, G000_RS02905, G000_RS22040, G000_RS02910, G000_RS22055, G000_RS22050, 1263871.3.1072_29.peg, 1263871.3.1073_33.peg, 1263871.3.1079_21.peg, 1263871.3.1080_20.peg

Subsystem: Citric acid cycle